Alternate Carbon Metabolism in Gloeobacter violaceus PCC 7421
Subsystem of KBase model GCF_000011385.1, a genome-scale metabolic model of Gloeobacter violaceus PCC 7421. It holds 5 reactions and 5 genes.
The model file names no subsystems; reactions are grouped by the subsystem or pathway that their identifiers have in BiGG, VMH, KEGG or MetaCyc, so a group may be only a fragment of its pathway.

- Acetyl-CoA + Maltose → CoA + Acetyl-maltose in the cytosol. Acetyl-CoA:maltose O-acetyltransferase (EC 2.3.1.79), encoded by glr1818.
- Glycolate + Ubiquinone-8 ⇌ Glyoxalate + Ubiquinol-8 in the cytosol. Glycolate oxidase, encoded by gvip420 and gvip422 and gvip421.
- Glycolate + Menaquinone 8 → Glyoxalate + Menaquinol 8 in the cytosol. Glycolate oxidase, encoded by gvip420 and gvip422 and gvip421.
- Glycolate + 2-Demethylmenaquinone 8 → Glyoxalate + 2-Demethylmenaquinol 8 in the cytosol. Glycolate oxidase, encoded by gvip420 and gvip422 and gvip421.
- Maltose + Maltohexaose ⇌ D-Glucose + Maltoheptaose in the cytosol. Amylomaltase (maltohexaose) (EC 2.4.1.25), encoded by gll3316.

Genes: glr1818, gvip420, gvip422, gvip421, gll3316